One subsystem of SRR9220134.asm1 (Gibbons-Lab/2021_microbiome_course_data), a genome-scale metabolic model of an organism or community that the file does not name: 14 reactions and 14 genes.
The model file names no subsystems; reactions are grouped by the subsystem or pathway that their identifiers have in BiGG, VMH, KEGG or MetaCyc, so a group may be only a fragment of its pathway.

1. 6PHBG_2
   Cellobiose 6 phosphate C12H21O14P + H2O -> D-Glucose 6-phosphate + D-Glucose + 2 H+  (cytosol)
   Genes: k141_109_42 or k141_74_56

2. Beta-fructofuranosidase
   H2O + Alpha,alpha'-Trehalose 6-phosphate <-> D-Fructose + D-Glucose 6-phosphate  (cytosol)
   Genes: k141_141_39

3. Maltose 6  phosphate glucosidase, EC 3.2.1.122
   H2O + Maltose 6'-phosphate <-> D-Glucose 6-phosphate + D-Glucose  (cytosol)
   Genes: k141_141_39 or k141_74_56

4. Beta-glucosidase, EC 3.2.1.21, 3.2.1.74
   Cellobiose + H2O <-> 2 D-Glucose  (cytosol)
   Genes: k141_117_25 or k141_63_17

5. Glycogen synthase  ADPGlc   4 units
   4 ADPglucose -> 4 ADP + Glycogen 4 units linear glucan + 4 H+  (cytosol)
   Genes: k141_178_88

6. 1 4 alpha glucan branching enzyme  glyg4n   bglyg4n
   Glycogen 4 units linear glucan -> Branching glycogen 4 units  (cytosol)
   Genes: k141_178_91

7. Glycogen phosphorylase  4 units
   Branching glycogen 4 units + 4 Phosphate -> 4 D-Glucose 1-phosphate  (cytosol)
   Genes: k141_178_87

8. Glycogen debranching enzyme  bglyg4n   glyg4n
   Branching glycogen 4 units -> Glycogen 4 units linear glucan  (cytosol)
   Genes: k141_178_90

9. Glycogen phosphorylase  4 units
   Glycogen 4 units linear glucan + 4 Phosphate -> 4 D-Glucose 1-phosphate  (cytosol)
   Genes: k141_178_87

10. Isoamylase
   Branching glycogen 4 units + H2O -> Maltotetraose  (cytosol)
   Genes: k141_178_90

11. Alpha glucosidase, EC 3.2.1.20
   H2O + Maltose -> 2 D-Glucose  (cytosol)
   Genes: k141_216_12 or k141_223_34

12. Maltose phosphorylase, EC 2.4.1.8
   Maltose + Phosphate -> Beta D Glucose 1 phosphate + D-Glucose  (cytosol)
   Genes: k141_251_62

13. PGMT_2
   Beta D Glucose 1 phosphate -> D-Glucose 6-phosphate  (cytosol)
   Genes: k141_251_63

14. MNXR86162
   Maltose + Phosphate -> H2O + Maltose 6'-phosphate  (cytosol)
   Genes: k141_156_39

Subsystem: Starch and sucrose metabolism